One subsystem of Bacteroides_fragilis_YCH46_SEED_model (yw595/SEED), a genome-scale metabolic model of Bacteroides fragilis YCH46: 6 reactions and 7 genes.

reaction | equation | compartment | EC | gene rule | PMID
D-Glyceraldehyde-3-phosphate:NAD+ oxidoreductase(phosphorylating) | NAD + Phosphate + Glyceraldehyde3-phosphate <-> NADH + 1,3-Bisphospho-D-glycerate | cytosol | 1.2.1.13 | peg.1019 | -
ATP:3-phospho-D-glycerate 1-phosphotransferase | ATP + H+ + 3-Phosphoglycerate <-> ADP + 1,3-Bisphospho-D-glycerate | cytosol | 2.7.2.3 | peg.3074 | -
2-Phospho-D-glycerate 2,3-phosphomutase | 2-Phospho-D-glycerate <-> 3-Phosphoglycerate | cytosol | 5.4.2.4 | (peg.134) or (peg.3057) | -
2-Phospho-D-glycerate hydro-lyase | 2-Phospho-D-glycerate <-> H2O + Phosphoenolpyruvate | cytosol | 4.2.1.11 | peg.1278 | -
Pyrophosphate:D-fructose-6-phosphate 1-phosphotransferase | PPi + D-fructose-6-phosphate <-> Phosphate + H+ + D-fructose-1,6-bisphosphate | cytosol | 2.7.1.90 | peg.3503 | -
D-Fructose-1,6-bisphosphate 1-phosphohydrolase | H2O + D-fructose-1,6-bisphosphate -> Phosphate + H+ + D-fructose-6-phosphate | cytosol | 3.1.3.11 | peg.2566 | -

Genes: peg.1019, peg.134, peg.3057, peg.1278, peg.3503, peg.3074, peg.2566

Subsystem: Glycolysis and Gluconeogenesis